Cardiolipin Biosynthesis CL(22:5(7Z,10Z,13Z,16Z,19Z)/18:1(11Z)/22:6(4Z,7Z,10Z,13Z,16Z,19Z)/18:1(11Z)) (SMP0080282, PW081298)

Organism: Bos taurus
Category: Metabolic

Summary:
Cardiolipin (CL) is an important component of the inner mitochondrial membrane where it constitutes about 20% of the total lipid composition. It is essential for the optimal function of numerous enzymes that are involved in mitochondrial energy metabolism. (Wikipedia) Cardiolipin biosynthesis occurs mainly in the mitochondria, but there also exists an alternative synthesis route for CDP-diacylglycerol that takes place in the endoplasmic reticulum. This second route may supplement this pathway. All membrane-localized enzymes are coloured dark green in the image. First, dihydroxyacetone phosphate (or glycerone phosphate) from glycolysis is used by the cytosolic enzyme glycerol-3-phosphate dehydrogenase [NAD(+)] to synthesize sn-glycerol 3-phosphate. Second, the mitochondrial outer membrane enzyme glycerol-3-phosphate acyltransferase esterifies an acyl-group to the sn-1 position of sn-glycerol 3-phosphate to form 1-acyl-sn-glycerol 3-phosphate (lysophosphatidic acid or LPA). Third, the enzyme 1-acyl-sn-glycerol-3-phosphate acyltransferase converts LPA into phosphatidic acid (PA or 1,2-diacyl-sn-glycerol 3-phosphate) by esterifying an acyl-group to the sn-2 position of the glycerol backbone. PA is then transferred to the inner mitochondrial membrane to continue cardiolipin synthesis. Fourth, magnesium-dependent phosphatidate cytidylyltransferase catalyzes the conversion of PA into CDP-diacylglycerol. Fifth, CDP-diacylglycerol--glycerol-3-phosphate 3-phosphatidyltransferase synthesizes phosphatidylglycerophosphate (PGP). Sixth, phosphatidylglycerophosphatase and protein-tyrosine phosphatase dephosphorylates PGP to form phosphatidylglycerol (PG). Last, cardiolipin synthase catalyzes the synthesis of cardiolipin by transferring a phosphatidyl group from a second CDP-diacylglycerol to PG. It requires a divalent metal cation cofactor.

Reactions:
1. NADH + Dihydroxyacetone phosphate + Hydrogen Ion => NAD + Glycerol 3-phosphate; enzyme: Glycerol-3-phosphate dehydrogenase [NAD(+)], cytoplasmic (GPD1)
2. Clupanodonoyl-CoA + Glycerol 3-phosphate => Coenzyme A + LPA(22:5(7Z,10Z,13Z,16Z,19Z)/0:0); enzyme: Dihydroxyacetone phosphate acyltransferase (GNPAT)
3. LPA(22:5(7Z,10Z,13Z,16Z,19Z)/0:0) + cis-Vaccenoyl-CoA => Coenzyme A + PA(22:5(7Z,10Z,13Z,16Z,19Z)/18:1(11Z)); enzyme: 1-acyl-sn-glycerol-3-phosphate acyltransferase delta (AGPAT4)
4. Transport: PA(22:5(7Z,10Z,13Z,16Z,19Z)/18:1(11Z)) [Mitochondrial Outer Membrane] => PA(22:5(7Z,10Z,13Z,16Z,19Z)/18:1(11Z)) [Mitochondrial Inner Membrane]
5. Cytidine triphosphate + PA(22:5(7Z,10Z,13Z,16Z,19Z)/18:1(11Z)) => CDP-DG(22:5(7Z,10Z,13Z,16Z,19Z)/18:1(11Z)) + Pyrophosphate; enzyme: Phosphatidate cytidylyltransferase 2 (CDS2); EC 2.7.7.41
6. CDP-DG(22:5(7Z,10Z,13Z,16Z,19Z)/18:1(11Z)) + Glycerol 3-phosphate => Cytidine monophosphate + PGP(22:5(7Z,10Z,13Z,16Z,19Z)/18:1(11Z)); enzyme: CDP-diacylglycerol--glycerol-3-phosphate 3-phosphatidyltransferase, mitochondrial (PGS1); EC 2.7.8.5
7. PGP(22:5(7Z,10Z,13Z,16Z,19Z)/18:1(11Z)) + Water => PG(22:5(7Z,10Z,13Z,16Z,19Z)/18:1(11Z)) + Phosphate; enzyme: Protein tyrosine phosphatase, mitochondrial 1 (PTPMT1)
8. CDP-DG(22:6(4Z,7Z,10Z,13Z,16Z,19Z)/18:1(11Z)) + PG(22:5(7Z,10Z,13Z,16Z,19Z)/18:1(11Z)) => Cytidine monophosphate + CL(22:5(7Z,10Z,13Z,16Z,19Z)/18:1(11Z)/22:6(4Z,7Z,10Z,13Z,16Z,19Z)/18:1(11Z)); enzyme: CRLS1 protein (CRLS1)

Linked pathways:
Glycolysis via Dihydroxyacetone phosphate

Proteins:
Glycerol-3-phosphate dehydrogenase [NAD(+)], cytoplasmic (GPD1, Q5EA88); Phosphatidate cytidylyltransferase 2 (CDS2, A0JNC1); Dihydroxyacetone phosphate acyltransferase (GNPAT, A4IF87); CDP-diacylglycerol--glycerol-3-phosphate 3-phosphatidyltransferase, mitochondrial (PGS1, Q2KJ28); CRLS1 protein (CRLS1, A5PJS7); Protein tyrosine phosphatase, mitochondrial 1 (PTPMT1, Q2NKZ7); 1-acyl-sn-glycerol-3-phosphate acyltransferase delta (AGPAT4, Q5E9R2)

Metabolites:
CDP-DG(22:5(7Z,10Z,13Z,16Z,19Z)/18:1(11Z)); CDP-DG(22:6(4Z,7Z,10Z,13Z,16Z,19Z)/18:1(11Z)); CL(22:5(7Z,10Z,13Z,16Z,19Z)/18:1(11Z)/22:6(4Z,7Z,10Z,13Z,16Z,19Z)/18:1(11Z)); Clupanodonoyl-CoA; Coenzyme A; Cytidine monophosphate; Cytidine triphosphate; Dihydroxyacetone phosphate; Glycerol 3-phosphate; Hydrogen Ion; LPA(22:5(7Z,10Z,13Z,16Z,19Z)/0:0); NAD; NADH; PA(22:5(7Z,10Z,13Z,16Z,19Z)/18:1(11Z)); PG(22:5(7Z,10Z,13Z,16Z,19Z)/18:1(11Z)); PGP(22:5(7Z,10Z,13Z,16Z,19Z)/18:1(11Z)); Phosphate; Pyrophosphate; Water; cis-Vaccenoyl-CoA